# Cardiolipin Biosynthesis CL(a-13:0/16:0/16:0/a-25:0) (SMP0684678)

Organism: Rattus norvegicus
Category: Metabolite Pathway / Metabolic
Propagated by homology from SMP0234638

## Description
Cardiolipin (CL) is an important component of the inner mitochondrial membrane where it constitutes about 20% of the total lipid composition. It is essential for the optimal function of numerous enzymes that are involved in mitochondrial energy metabolism (Wikipedia). Cardiolipin biosynthesis occurs mainly in the mitochondria, but there also exists an alternative synthesis route for CDP-diacylglycerol that takes place in the endoplasmic reticulum. This second route may supplement this pathway. All membrane-localized enzymes are coloured dark green in the image. First, dihydroxyacetone phosphate (or glycerone phosphate) from glycolysis is used by the cytosolic enzyme glycerol-3-phosphate dehydrogenase [NAD(+)] to synthesize sn-glycerol 3-phosphate. Second, the mitochondrial outer membrane enzyme glycerol-3-phosphate acyltransferase esterifies an acyl-group to the sn-1 position of sn-glycerol 3-phosphate to form 1-acyl-sn-glycerol 3-phosphate (lysophosphatidic acid or LPA). Third, the enzyme 1-acyl-sn-glycerol-3-phosphate acyltransferase converts LPA into phosphatidic acid (PA or 1,2-diacyl-sn-glycerol 3-phosphate) by esterifying an acyl-group to the sn-2 position of the glycerol backbone. PA is then transferred to the inner mitochondrial membrane to continue cardiolipin synthesis. Fourth, magnesium-dependent phosphatidate cytidylyltransferase catalyzes the conversion of PA into CDP-diacylglycerol. Fifth, CDP-diacylglycerol--glycerol-3-phosphate 3-phosphatidyltransferase synthesizes phosphatidylglycerophosphate (PGP). Sixth, phosphatidylglycerophosphatase and protein-tyrosine phosphatase dephosphorylates PGP to form phosphatidylglycerol (PG). Last, cardiolipin synthase catalyzes the synthesis of cardiolipin by transferring a phosphatidyl group from a second CDP-diacylglycerol to PG. It requires a divalent metal cation cofactor.

## References
PMID 15057822, PMID 22673903, PMID 15489334, PMID 15632090